Nicotinate and nicotinamide metabolism in Bifidobacterium longum subsp. longum (strain BBMN68)
Subsystem of Path2Models BMID000000141387, a genome-scale metabolic model of Bifidobacterium longum subsp. longum (strain BBMN68). It holds 15 reactions and 12 genes.
The model assigns no subsystems; reactions are grouped by the KEGG pathway of their KEGG reaction, so a group may be only a fragment of its pathway. Arrows are two-way because the pipeline did not curate directions.

reaction | equation | compartment | EC | gene rule | PMID
L-aspartate:oxygen oxidoreductase | H(+) + hydrogen peroxide + Iminoaspartate <-> dioxygen + L-aspartate(1-) | intracellular | 1.4.3.16 | BBMN68_267 | -
L-aspartate:NADP+ oxidoreductase (deaminating) | H(+) + H(+) + Iminoaspartate + NADPH <-> L-aspartate(1-) + NADP(+) | intracellular | 1.4.1.21 | BBMN68_267 | -
L-aspartate:NAD+ oxidoreductase (deaminating) | H(+) + H(+) + NADH(2-) + Iminoaspartate <-> L-aspartate(1-) + NAD(+) | intracellular | 1.4.1.21 | BBMN68_267 | -
Deamido-NAD+:L-glutamine amido-ligase (AMP-forming) | H2O + ATP + deamido-NAD(2-) + L-glutamine zwitterion <-> H(+) + diphosphate(3-) + AMP + NAD(+) + L-glutamate | intracellular | 6.3.1.5, 6.3.5.1 | BBMN68_702 | -
NAD+ phosphohydrolase | H2O + NAD(+) <-> 2 H(+) + AMP + beta-nicotinamide D-ribonucleotide | intracellular | 3.6.1.22, 3.6.1.9, 6.5.1.2 | BBMN68_988 | -
ATP:nicotinamide-nucleotide adenylyltransferase | H(+) + ATP + beta-nicotinamide D-ribonucleotide <-> diphosphate(3-) + NAD(+) | intracellular | 2.7.7.1, 2.7.7.18 | BBMN68_778 | -
ATP:NAD+ 2'-phosphotransferase | H(+) + NADP(+) + ADP <-> ATP + NAD(+) | intracellular | 2.7.1.23 | BBMN68_794 or BBMN68_595 or BBMN68_596 or BBMN68_597 | -
NADPH:NAD+ oxidoreductase | NADPH + NAD(+) <-> NADH(2-) + NADP(+) | intracellular | 1.6.1.1, 1.6.1.2 | BBMN68_595 or BBMN68_596 or BBMN68_597 or BBMN68_794 | -
deamido-NAD+:ammonia ligase (AMP-forming) | H(+) + diphosphate(3-) + AMP + NAD(+) <-> NH4(+) + ATP + deamido-NAD(2-) | intracellular | 6.3.1.5, 6.3.5.1 | BBMN68_702 | -
Deamino-NAD+ nucleotidohydrolase | H2O + deamido-NAD(2-) <-> 2 H(+) + AMP + nicotinate beta-D-ribonucleotide | intracellular | 3.6.1.22, 3.6.1.9 | BBMN68_988 | -
Nicotinate-nucleotide:pyrophosphate phosphoribosyltransferase (carboxylating) | 2 H(+) + 5-phosphoribosyl diphosphate + quinolinate(2-) <-> diphosphate(3-) + CO(2) + nicotinate beta-D-ribonucleotide | intracellular | 2.4.2.19 | BBMN68_268 | -
ATP:nicotinamide-nucleotide adenylyltransferase | H(+) + nicotinate beta-D-ribonucleotide + ATP <-> diphosphate(3-) + deamido-NAD(2-) | intracellular | 2.7.7.1, 2.7.7.18 | BBMN68_778 | -
Nicotinate D-ribonucleotide:diphosphate phosphoribosyltransferase | H(+) + nicotinate + 5-phosphoribosyl diphosphate <-> diphosphate(3-) + nicotinate beta-D-ribonucleotide | intracellular | 2.4.2.11 | BBMN68_1048 | -
Nicotinamide amidohydrolase | H2O + nicotinamide <-> NH4(+) + nicotinate | intracellular | 3.5.1.19 | BBMN68_638 | -
glycerone phosphate:iminosuccinate alkyltransferase (cyclizing) | Iminoaspartate + glycerone phosphate <-> 2 H2O + quinolinate(2-) + phosphate | intracellular | 2.5.1.72 | BBMN68_266 | -